AGORA2 Erysipelothrix rhusiopathiae SY1027: Nucleotide interconversion
Organism: Erysipelothrix rhusiopathiae SY1027
52 reactions and 26 genes.

reaction | equation | compartment | EC | gene rule | PMID
23PDE2: 2,3-Cyclic UMP 3-nucleotidohydrolase | 2,3-cyclic UMP(1-) + H2O → 3-UMP(2-) + H+ | cytosol | 3.1.4.16 | K210_RS00055 | -
23PDE4: 2,3-Cyclic CMP 3-nucleotidohydrolase | 2,3-Cyclic CMP + H2O → 3-cmp + H+ | cytosol | 3.1.4.16 | K210_RS00055 | -
23PDE7: 2,3-Cyclic AMP 3-nucleotidohydrolase | 2,3-Cyclic AMP + H2O → 3-AMP(2-) + H+ | cytosol | 3.1.4.16 | K210_RS00055 | -
23PDE9: 2,3-Cyclic GMP 3-nucleotidohydrolase | 2,3-Cyclic GMP + H2O → 3-GMP + H+ | cytosol | 3.1.4.16 | K210_RS00055 | -
ADD: adenine deaminase | Adenine + H2O + H+ → Hypoxanthine + Ammonium | cytosol | 3.5.4.2 | K210_RS02040 | -
ADK1: Adenylate Kinase | AMP + ATP ⇌ 2 ADP | cytosol | 2.7.4.3 | K210_RS03495 | -
ADNCYC: Adenylate Cyclase | ATP → 3,5-cyclic AMP(1-) + Diphosphate | cytosol | 4.6.1.1 | K210_RS06545 or K210_RS06545 | -
ADPRDP: ADPribose Diphosphatase | ADPribose + H2O → AMP + 2 H+ + alpha-D-Ribose 5-phosphate | cytosol | 3.6.1.13 | K210_RS06420 | -
BPNT: 3, 5-Bisphosphate Nucleotidase | H2O + adenosine 3,5-bismonophosphate(4-) → AMP + phosphate | cytosol | 3.1.3.7, 3.1.3.97 | - | -
CYTDK1: ATPcytidine 5-Phosphotransferase | ATP + Cytidine → ADP + CMP + H+ | cytosol | 2.7.1.213, 2.7.1.48 | K210_RS00310 | -
CYTDK2: cytidine kinase (GTP) | Cytidine + GTP → CMP + GDP + H+ | cytosol | 2.7.1.213, 2.7.1.48 | K210_RS00310 | -
CYTDK3: ITPcytidine 5-phosphotransferase | Cytidine + ITP(3-) → CMP + H+ + IDP(3-) | cytosol | 2.7.4.14 | K210_RS02425 | -
CYTK1: Cytidylate Kinase (CMP) | ATP + CMP ⇌ ADP + CDP | cytosol | 2.7.4.14, 2.7.4.25 | K210_RS02425 | -
RNDR3: Ribonucleoside-Diphosphate Reductase (CDP) | CDP + Reduced thioredoxin → dCDP + H2O + Oxidized thioredoxin | cytosol | 1.17.4.1 | unknown gene and K210_RS08285 and K210_RS08295 | -
CYTK2: Cytidylate Kinase (dCMP) | ATP + dCMP ⇌ ADP + dCDP | cytosol | 2.7.4.13, 2.7.4.14, 2.7.4.25 | K210_RS02425 | -
DURIK1: Deoxyuridine Kinase (ATP:Deoxyuridine) | ATP + Deoxyuridine → ADP + dUMP + H+ | cytosol | 2.7.1.145, 2.7.1.21 | K210_RS06015 | -
TMDS: Thymidylate Synthase | dUMP + 5,10-Methylenetetrahydrofolate → 7,8-Dihydrofolate + dTMP | cytosol | 2.1.1.45 | - | -
DTMPK: DTMP Kinase | ATP + dTMP → ADP + dTDP | cytosol | 2.7.4.12, 2.7.4.13, 2.7.4.9 | K210_RS06410 | -
NDPK4: Nucleoside-Diphosphate Kinase (ATP:dTDP) | ATP + dTDP ⇌ ADP + dTTP | cytosol | 2.7.4.6 | - | -
INSH: Inosine hydrolase | H2O + Inosine → Hypoxanthine + D-ribose | cytosol | 3.2.2.8 | K210_RS04605 or K210_RS05265 or K210_RS06305 or K210_RS05275 | -
NDPK1: Nucleoside-Diphosphate Kinase (ATP:GDP) | ATP + GDP ⇌ ADP + GTP | cytosol | 2.7.4.6 | - | -
NDPK2: Nucleoside-Diphosphate Kinase (ATP:UDP) | ATP + UDP ⇌ ADP + UTP | cytosol | 2.7.4.6 | - | -
CTPS1: CTP Synthase (NH3) | ATP + Ammonium + UTP → ADP + CTP + 2 H+ + phosphate | cytosol | 6.3.4.2 | K210_RS06110 | -
RNTR3: ribonucleoside-triphosphate reductase (CTP) | CTP + Reduced thioredoxin → dCTP + H2O + Oxidized thioredoxin | cytosol | 1.17.4.2 | K210_RS07015 | -
CYTDK4: UTPcytidine 5-phosphotransferase | Cytidine + UTP → CMP + H+ + UDP | cytosol | 2.7.1.48 | K210_RS00310 | -
RNTR4: ribonucleoside-triphosphate reductase (UTP) | Reduced thioredoxin + UTP → dUTP + H2O + Oxidized thioredoxin | cytosol | 1.17.4.2 | K210_RS07015 | -
NTD7: 5-Nucleotidase (AMP) | AMP + H2O → Adenosine + phosphate | cytosol | 3.1.3.5 | K210_RS03425 | -
RNDR1: Ribonucleoside-Diphosphate Reductase (ADP) | ADP + Reduced thioredoxin → dADP + H2O + Oxidized thioredoxin | cytosol | 1.17.4.1 | K210_RS08285 and K210_RS08295 and unknown gene | -
GK2: guanylate kinase (GMPdATP) | dATP + GMP ⇌ dADP + GDP | cytosol | 2.7.4.8 | K210_RS02820 | -
r0345: ATP:AMP Phosphotransferase Ec:2.7.4.11 | ATP + dAMP(2-) ⇌ ADP + dADP | cytosol | 2.7.4.11 | K210_RS03495 | -
RNDR2: Ribonucleoside-Diphosphate Reductase (GDP) | GDP + Reduced thioredoxin → dGDP + H2O + Oxidized thioredoxin | cytosol | 1.17.4.1 | unknown gene and K210_RS08295 and K210_RS08285 | -
DGK1: Deoxyguanylate Kinase (dGMP:ATP) | ATP + dGMP ⇌ ADP + dGDP | cytosol | 2.7.4.12, 2.7.4.13, 2.7.4.8 | K210_RS02820 | -
RNDR4: Ribonucleoside-Diphosphate Reductase (UDP) | Reduced thioredoxin + UDP → dUDP + H2O + Oxidized thioredoxin | cytosol | 1.17.4.1 | K210_RS08285 and K210_RS08295 and unknown gene | -
RNTR1: ribonucleoside-triphosphate reductase (ATP) | ATP + Reduced thioredoxin → dATP + H2O + Oxidized thioredoxin | cytosol | 1.17.4.2 | K210_RS07015 | -
RNTR2: ribonucleoside-triphosphate reductase (GTP) | GTP + Reduced thioredoxin → dGTP + H2O + Oxidized thioredoxin | cytosol | 1.17.4.2 | K210_RS07015 | -
NTPTP1: Nucleoside triphosphate tripolyhydrolase | dGTP + H2O → Deoxyguanosine + triphosphate(5-) | cytosol | 3.1.5.1 | K210_RS06130 | -
r0456: ATP:Deoxyguanosine 5-Phosphotransferase | ATP + Deoxyguanosine → ADP + dGMP + H+ | cytosol | 2.7.1.113 | K210_RS00040 and K210_RS00040 | -
NTD8: 5-Nucleotidase (dGMP) | dGMP + H2O → Deoxyguanosine + phosphate | cytosol | 3.1.3.5, 3.1.3.89 | K210_RS03425 | -
ADK2: adenylate kinase (Inorganic triphosphate) | AMP + triphosphate(5-) ⇌ ADP + Diphosphate | cytosol | 2.7.4.3 | K210_RS03495 | -
TMDK1: Thymidine Kinase (ATP:Thymidine) | ATP + Thymidine → ADP + dTMP + H+ | cytosol | 2.7.1.145, 2.7.1.21 | K210_RS06015 | -
UMPK: UMP Kinase | ATP + UMP ⇌ ADP + UDP | cytosol | 2.7.4.14, 2.7.4.22, 2.7.4.4 | - | -
ADSS: Adenylosuccinate Synthase | L-aspartate + GTP + IMP → N6-(1,2-Dicarboxyethyl)-AMP + GDP + 2 H+ + phosphate | cytosol | 6.3.4.4 | K210_RS00050 | -
DADNK: Deoxyadenosine Kinase | ATP + 2-deoxyadenosine → ADP + dAMP(2-) + H+ | cytosol | 2.7.1.145, 2.7.1.74, 2.7.1.76 | K210_RS00040 and K210_RS00040 | -
NTD6: 5-Nucleotidase (dAMP) | dAMP(2-) + H2O → 2-deoxyadenosine + phosphate | cytosol | 3.1.3.5, 3.1.3.89 | K210_RS03425 | -
GK1: Guanylate Kinase (GMP:ATP) | ATP + GMP ⇌ ADP + GDP | cytosol | 2.7.4.8 | K210_RS02820 | -
GMPR: GMP Reductase | GMP + 2 H+ + NADPH → IMP + NADP+ + Ammonium | cytosol | 1.7.1.7 | K210_RS06395 | -
IMPD: IMP Dehydrogenase | H2O + IMP + NAD+ → H+ + NADH + Xanthosine 5-phosphate | cytosol | 1.1.1.205 | K210_RS01500 or K210_RS04380 | -
GMPS2: GMP Synthase | ATP + L-glutamine + H2O + Xanthosine 5-phosphate → AMP + L-glutamate + GMP + 2 H+ + Diphosphate | cytosol | 6.3.5.2 | K210_RS04375 | -
NTD9: 5-Nucleotidase (GMP) | GMP + H2O → Guanosine + phosphate | cytosol | 3.1.3.5 | K210_RS03425 | -
GNNUC: Guanosine ribohydrolase | Guanosine + H2O → Guanine + D-ribose | cytosol | 3.2.2.1 | K210_RS05265 or K210_RS06305 or K210_RS05275 or K210_RS04605 | -
NTD10: 5-Nucleotidase (XMP) | H2O + Xanthosine 5-phosphate → phosphate + xanthosine | cytosol | 3.1.3.5 | K210_RS03425 | -
XTSNH: Xanthosine hydrolase | H2O + xanthosine → D-ribose + Xanthine | cytosol | 3.2.2.8 | K210_RS04605 or K210_RS06305 or K210_RS05275 or K210_RS05265 | -

Genes: K210_RS00055, K210_RS02040, K210_RS03495, K210_RS06545, K210_RS06420, K210_RS00050, K210_RS06110, K210_RS00310, K210_RS02425, K210_RS00040, K210_RS02820, K210_RS06410, K210_RS06015, K210_RS06395, K210_RS04375, K210_RS05265, K210_RS06305, K210_RS05275, K210_RS04605, K210_RS01500, K210_RS04380, K210_RS03425, K210_RS06130, K210_RS08285, K210_RS08295, K210_RS07015